octanoyl-[acyl-carrier protein] biosynthesis (mitochondria, yeast) in an organism or community that the file does not name
Subsystem of L_lactis_NZ9000 (DriesClose/Validation-PaRMMoSaHN), a genome-scale metabolic model of an organism or community that the file does not name. It holds 36 reactions and 6 genes.

1. (3R)-3-Hydroxybutanoyl-[acyl-carrier-protein] hydro-lyase, EC 4.2.1.59, 4.2.1.58, 4.2.1.60, 4.2.1.61
   (R)-3-Hydroxybutanoyl-[acyl-carrier protein] -> H2O + But-2-enoyl-[acyl-carrier protein]  (cytosol)
   Genes: KDHFCO_02870 or KDHFCO_09235
   KEGG R04428; MetaNetX MNXR94886

2. 3-hydroxyacyl-[acyl-carrier-protein] dehydratase (n-C4:0), EC 4.2.1.59, 4.2.1.58, 4.2.1.60, 4.2.1.61
   (R)-3-Hydroxyacyl-[acyl-carrier protein] <-> H2O + But-2-enoyl-[acyl-carrier protein]  (cytosol)
   Genes: KDHFCO_02870 or KDHFCO_09235

3. (3R)-3-Hydroxybutanoyl-[acyl-carrier-protein] hydro-lyase, EC 4.2.1.59, 4.2.1.58, 4.2.1.60, 4.2.1.61
   D-3-Hydroxyhexanoyl-[acp] <-> H2O + (2E)-Hexenoyl-[acp]  (cytosol)
   Genes: KDHFCO_02870 or KDHFCO_09235 or KDHFCO_09475
   KEGG R04954; MetaNetX MNXR94887

4. Hexanoyl-[acyl-carrier protein]:oxoacyl- and enoyl-reducing and thioester-hydrolysing), EC 1.3.1.10, 1.3.1.104, 1.3.1.39
   H+ + NADPH + (2E)-Hexenoyl-[acp] -> NADP + Hexanoyl-ACP  (cytosol)
   Genes: KDHFCO_02875 or KDHFCO_09475
   KEGG R04956; MetaNetX MNXR109247

5. hexanoyl-[acyl-carrier protein]:malonyl-[acyl-carrier-protein] C-acyltransferase (decarboxylating), EC 2.3.1.180
   H+ + Hexanoyl-ACP + Malonyl-acyl-carrierprotein- -> CO2 + 3-oxooctanoyl-acp + ACP  (cytosol)
   Genes: KDHFCO_09245 or KDHFCO_09265 or KDHFCO_09475
   KEGG R04957; MetaNetX MNXR109248

6. (3R)-3-Hydroxypalmitoyl-[acyl-carrier-protein] hydro-lyase, EC 4.2.1.59, 4.2.1.58, 4.2.1.60, 4.2.1.61
   R-3-hydroxypalmitoyl-acyl-carrierprotein- <-> H2O + (2E)-Hexadecenoyl-[acp]  (cytosol)
   Genes: KDHFCO_02870 or KDHFCO_09235 or KDHFCO_09475
   KEGG R04544; MetaNetX MNXR94881

7. trans hexadecenoyl-[acp] reductase (NADPH, B-specific), EC 1.3.1.10, 1.3.1.104, 1.3.1.39
   H+ + NADPH + (2E)-Hexadecenoyl-[acp] <-> NADP + Palmitoyl-ACP  (cytosol)
   Genes: KDHFCO_02875

8. 3-oxoacyl-[acyl-carrier-protein] synthase (n-C18:0), EC 2.3.1.179, 2.3.1.41
   H+ + Malonyl-acyl-carrierprotein- + Palmitoyl-ACP -> CO2 + ACP + 3-Oxooctadecanoyl-[acyl-carrier protein]  (cytosol)
   Genes: KDHFCO_09245

9. (3R)-3-Hydroxybutanoyl-[acyl-carrier-protein] hydro-lyase, EC 4.2.1.59, 4.2.1.58, 4.2.1.60, 4.2.1.61
   (R)-3-Hydroxydecanoyl-[acyl-carrier protein] <-> H2O + (2E)-Decenoyl-[acp]  (cytosol)
   Genes: KDHFCO_02870 or KDHFCO_09235 or KDHFCO_09475
   KEGG R04535; MetaNetX MNXR94876

10. (3R)-3-Hydroxybutanoyl-[acyl-carrier-protein] hydro-lyase, EC 4.2.1.59, 4.2.1.58, 4.2.1.60, 4.2.1.61
   (R)-3-Hydroxyoctanoyl-[acyl-carrier protein] -> H2O + (2E)-Octenoyl-[acp]  (cytosol)
   Genes: KDHFCO_02870 or KDHFCO_09235 or KDHFCO_09475
   KEGG R04537; MetaNetX MNXR94888

11. Octanoyl-[acyl-carrier protein]:malonyl-CoA C-acyltransferase(decarboxylating, oxoacyl- and enoyl-reducing and thioester-hydrolysing), EC 1.3.1.10, 1.3.1.104, 1.3.1.39
   H+ + NADPH + (2E)-Octenoyl-[acp] -> NADP + Octanoyl-ACP  (cytosol)
   Genes: KDHFCO_02875 or KDHFCO_09475
   KEGG R04959; MetaNetX MNXR109250

12. Octanoyl-[acyl-carrier protein]:malonyl-[acyl-carrier-protein] C-acyltransferase (decarboxylating), EC 2.3.1.180
   H+ + Octanoyl-ACP + Malonyl-acyl-carrierprotein- -> CO2 + 3-oxodecanoyl-acp + ACP  (cytosol)
   Genes: KDHFCO_09245 or KDHFCO_09265 or KDHFCO_09475
   KEGG R04960; MetaNetX MNXR109251

13. (3R)-3-Hydroxypalmitoyl-[acyl-carrier-protein] hydro-lyase, EC 4.2.1.59, 4.2.1.58, 4.2.1.60, 4.2.1.61
   HMA <-> H2O + (2E)-Tetradecenoyl-[acp]  (cytosol)
   Genes: KDHFCO_02870 or KDHFCO_09235 or KDHFCO_09475
   KEGG R04568; MetaNetX MNXR94879

14. Tetradecanoyl-[acyl-carrier protein]:malonyl-[acyl-carrier-protein] C-acyltransferase (decarboxylating), EC 2.3.1.180
   H+ + Myristoyl-ACP + Malonyl-acyl-carrierprotein- -> CO2 + 3-oxohexadecanoyl-acp + ACP  (cytosol)
   Genes: KDHFCO_09245 or KDHFCO_09265 or KDHFCO_09475
   KEGG R04968; MetaNetX MNXR109257

15. butyryl-[acyl-carrier protein]:malonyl-[acyl-carrier-protein] C-acyltransferase (decarboxylating), EC 2.3.1.180
   H+ + Butyryl-ACP + Malonyl-acyl-carrierprotein- -> CO2 + 3-Oxohexanoyl-[acp] + ACP  (cytosol)
   Genes: KDHFCO_09245 or KDHFCO_09265 or KDHFCO_09475
   KEGG R04952; MetaNetX MNXR109245

16. Decanoyl-[acyl-carrier protein]:malonyl-[acyl-carrier-protein] C-acyltransferase (decarboxylating), EC 2.3.1.180
   H+ + Decanoyl-ACP + Malonyl-acyl-carrierprotein- -> CO2 + 3-oxododecanoyl-acp + ACP  (cytosol)
   Genes: KDHFCO_09245 or KDHFCO_09265 or KDHFCO_09475
   KEGG R04963; MetaNetX MNXR109254

17. Dodecanoyl-[acyl-carrier protein]: malonyl-CoA C-acyltransferase(decarboxylating, oxoacyl- and enoyl-reducing and thioester-hydrolysing), EC 1.3.1.10, 1.3.1.104, 1.3.1.39
   H+ + NADPH + (2E)-Dodecenoyl-[acp] -> NADP + Dodecanoyl-ACP  (cytosol)
   Genes: KDHFCO_02875 or KDHFCO_09475
   KEGG R04725; MetaNetX MNXR109081

18. dodecanoyl-[acyl-carrier-protein]:malonyl-[acyl-carrier-protein] C-acyltransferase (decarboxylating), EC 2.3.1.180
   H+ + Dodecanoyl-ACP + Malonyl-acyl-carrierprotein- -> CO2 + 3-oxotetradecanoyl-acp + ACP  (cytosol)
   Genes: KDHFCO_09245 or KDHFCO_09265 or KDHFCO_09475
   KEGG R04726; MetaNetX MNXR109082

19. Acyl-[acyl-carrier protein]:NADP+ oxidoreductase (A-specific), EC 1.3.1.10, 1.3.1.104, 1.3.1.39
   H+ + NADPH + trans-2,3-Dehydroacyl-[acyl-carrier protein] -> NADP + Acyl-[acyl-carrier protein]  (cytosol)
   Genes: KDHFCO_02875
   KEGG R01404; MetaNetX MNXR106971

20. (3R)-3-Hydroxypalmitoyl-[acyl-carrier protein] hydro-lyase, EC 4.2.1.59, 4.2.1.58, 4.2.1.60, 4.2.1.61
   R-3-hydroxypalmitoyl-acyl-carrierprotein- <-> H2O + 2-Hexadecenoyl-[acyl-carrier protein]  (cytosol)
   Genes: KDHFCO_02870 or KDHFCO_09235

21. 3-hydroxyacyl-[acyl-carrier-protein] dehydratase (n-C12:1), EC 4.2.1.59, 4.2.1.58, 4.2.1.60, 4.2.1.61
   (R)-3-hydroxy-cis-dodec-5-enoyl-[acyl-carrier protein] -> H2O + trans-3-cis-5-dodecenoyl-[acyl-carrier protein]  (cytosol)
   Genes: KDHFCO_02870 or KDHFCO_09235

22. 3-hydroxyacyl-[acyl-carrier-protein] dehydratase (n-C14:1), EC 4.2.1.59, 4.2.1.58, 4.2.1.60, 4.2.1.61
   (R)-3-hydroxy-cis-myristol-7-eoyl-[acyl-carrier protein] -> H2O + trans-3-cis-7-myristoleoyl-[acyl-carrier protein]  (cytosol)
   Genes: KDHFCO_02870 or KDHFCO_09235

23. 3-hydroxyacyl-[acyl-carrier-protein] dehydratase (n-C16:1), EC 4.2.1.59, 4.2.1.58, 4.2.1.60, 4.2.1.61
   (R)-3-hydroxy-cis-palm-9-eoyl-[acyl-carrier protein] -> H2O + trans-3-cis-9-palmitoleoyl-[acyl-carrier protein]  (cytosol)
   Genes: KDHFCO_02870 or KDHFCO_09235

24. 3-hydroxyacyl-[acyl-carrier-protein] dehydratase (n-C18:0), EC 4.2.1.59, 4.2.1.58, 4.2.1.60, 4.2.1.61
   R-3-Hydroxyoctadecanoyl-acyl-carrierprotein- -> H2O + trans-octadec-2-enoyl-[acyl-carrier protein]  (cytosol)
   Genes: KDHFCO_02870 or KDHFCO_09235
   KEGG R07764; MetaNetX MNXR94883

25. 3-hydroxyacyl-[acyl-carrier-protein] dehydratase (n-C18:1), EC 4.2.1.59, 4.2.1.58, 4.2.1.60, 4.2.1.61
   (R)-3-hydroxy-cis-vacc-11-enoyl-[acyl-carrier protein] -> H2O + trans-3-cis-11-vacceoyl-[acyl-carrier protein]  (cytosol)
   Genes: KDHFCO_02870 or KDHFCO_09235

26. 3-oxoacyl-[acyl-carrier-protein] synthase (n-C12:1), EC 2.3.1.179, 2.3.1.41
   H+ + Malonyl-acyl-carrierprotein- + cis-dec-3-enoyl-[acyl-carrier protein] -> CO2 + ACP + 3-oxo-cis-dodec-5-enoyl-[acyl-carrier protein]  (cytosol)
   Genes: KDHFCO_09245

27. 3-oxoacyl-[acyl-carrier-protein] synthase (n-C14:1), EC 2.3.1.179, 2.3.1.41
   H+ + Malonyl-acyl-carrierprotein- + cis-dodec-5-enoyl-[acyl-carrier protein] -> CO2 + ACP + 3-oxo-cis-myristol-7-eoyl-[acyl-carrier protein]  (cytosol)
   Genes: KDHFCO_09245

28. 3-oxoacyl-[acyl-carrier-protein] synthase (n-C16:1), EC 2.3.1.179, 2.3.1.41
   H+ + Malonyl-acyl-carrierprotein- + Tetradecenoyl-ACP -> CO2 + ACP + 3-oxo-cis-palm-9-eoyl-[acyl-carrier protein]  (cytosol)
   Genes: KDHFCO_09245

29. 3-oxoacyl-[acyl-carrier-protein] synthase (n-C18:1), EC 2.3.1.179, 2.3.1.41
   H+ + Malonyl-acyl-carrierprotein- + Hexadecenoyl-ACP -> CO2 + ACP + 3-oxo-cis-vacc-11-enoyl-[acyl-carrier protein]  (cytosol)
   Genes: KDHFCO_09245

30. b-ketoacyl synthetase (Iso-C14:0), EC 2.3.1.179, 2.3.1.41
   12 H+ + 8 NADPH + 4 Malonyl-acyl-carrierprotein- + Iso-C6:0 ACP -> 4 H2O + 4 CO2 + 8 NADP + 4 ACP + Iso-C14:0 ACP  (cytosol)
   Genes: KDHFCO_09245

31. b-ketoacyl synthetase (Iso-C15:0), EC 2.3.1.179, 2.3.1.41
   12 H+ + 8 NADPH + 4 Malonyl-acyl-carrierprotein- + Iso-C7:0 ACP -> 4 H2O + 4 CO2 + 8 NADP + 4 ACP + iso-C15:0 ACP  (cytosol)
   Genes: KDHFCO_09245

32. b-ketoacyl synthetase (C15:0), EC 2.3.1.179, 2.3.1.41
   15 H+ + 10 NADPH + 5 Malonyl-acyl-carrierprotein- + Fatty Acid (n-C5:0 ACP) -> 5 H2O + 5 CO2 + 10 NADP + 5 ACP + pentadecanoyl-ACP (n-C15:0ACP)  (cytosol)
   Genes: KDHFCO_09245

33. b-ketoacyl synthetase (Iso-C16:0), EC 2.3.1.179, 2.3.1.41
   15 H+ + 10 NADPH + 5 Malonyl-acyl-carrierprotein- + Iso-C6:0 ACP -> 5 H2O + 5 CO2 + 10 NADP + 5 ACP + Iso-C16:0 ACP  (cytosol)
   Genes: KDHFCO_09245

34. b-ketoacyl synthetase (C17:0), EC 2.3.1.179, 2.3.1.41
   18 H+ + 12 NADPH + 6 Malonyl-acyl-carrierprotein- + Fatty Acid (n-C5:0 ACP) -> 6 H2O + 6 CO2 + 12 NADP + 6 ACP + heptadecanoyl-ACP (n-C17:0ACP)  (cytosol)
   Genes: KDHFCO_09245

35. MALONYL-ACPDECARBOX-RXN, EC 2.3.1.179, 2.3.1.41
   H+ + Malonyl-acyl-carrierprotein- -> CO2 + Acetyl-ACP  (cytosol)
   Genes: KDHFCO_09245

36. Acyl-[acyl-carrier-protein]:malonyl-[acyl-carrier-protein] C-acyltransferase (decarboxylating), EC 2.3.1.180
   H+ + Malonyl-acyl-carrierprotein- + Acetyl-ACP -> CO2 + Acetoacetyl-ACP + ACP  (cytosol)
   Genes: KDHFCO_09245 or KDHFCO_09265 or KDHFCO_09475
   KEGG R04355; MetaNetX MNXR100912

Genes: KDHFCO_02870, KDHFCO_09235, KDHFCO_09475, KDHFCO_09245, KDHFCO_09265, KDHFCO_02875